One subsystem of ecModel (SysBioChalmers/EnzymeConstrained_humanModels), a genome-scale metabolic model of Homo sapiens: 300 reactions and 40 genes (part 1 of 2).

reaction | equation | compartment | EC | gene rule | PMID
(arm) | glycerol + NADP+ -> pmet_HMR_0458 | mitochondria | - | AKR1B1 or AKR1A1 or ADH5 or AKR1B10 | -
(No1) | 1.9425e-06 prot_P15121 [extracellular] + pmet_HMR_0458 [mitochondria] -> glyceraldehyde [mitochondria] + H+ [mitochondria] + NADPH [mitochondria] | several | - | AKR1B1 | -
(arm) | glyceraldehyde + H2O + NAD+ -> pmet_HMR_0459 | mitochondria | - | ALDH3A2 or ALDH2 or ALDH1B1 or ALDH9A1 or ALDH7A1 | -
(No1) | 7.9365e-05 prot_P51648 [extracellular] + pmet_HMR_0459 [mitochondria] -> glycerate [mitochondria] + 2 H+ [mitochondria] + NADH [mitochondria] | several | - | ALDH3A2 | -
(No2) | 7.9365e-05 prot_P05091 [extracellular] + pmet_HMR_0459 [mitochondria] -> glycerate [mitochondria] + 2 H+ [mitochondria] + NADH [mitochondria] | several | - | ALDH2 | -
(No3) | 7.9365e-05 prot_P30837 [extracellular] + pmet_HMR_0459 [mitochondria] -> glycerate [mitochondria] + 2 H+ [mitochondria] + NADH [mitochondria] | several | - | ALDH1B1 | -
(No4) | 7.9365e-05 prot_P49189 [extracellular] + pmet_HMR_0459 [mitochondria] -> glycerate [mitochondria] + 2 H+ [mitochondria] + NADH [mitochondria] | several | - | ALDH9A1 | -
(No5) | 7.9365e-05 prot_P49419 [extracellular] + pmet_HMR_0459 [mitochondria] -> glycerate [mitochondria] + 2 H+ [mitochondria] + NADH [mitochondria] | several | - | ALDH7A1 | -
(No2) | 0.0098155 prot_P14550 [extracellular] + pmet_HMR_0458 [mitochondria] -> glyceraldehyde [mitochondria] + H+ [mitochondria] + NADPH [mitochondria] | several | - | AKR1A1 | -
(No3) | 9.812e-07 prot_P11766 [extracellular] + pmet_HMR_0458 [mitochondria] -> glyceraldehyde [mitochondria] + H+ [mitochondria] + NADPH [mitochondria] | several | - | ADH5 | -
(No4) | 1.1067e-06 prot_O60218 [extracellular] + pmet_HMR_0458 [mitochondria] -> glyceraldehyde [mitochondria] + H+ [mitochondria] + NADPH [mitochondria] | several | - | AKR1B10 | -
(arm) | lauroyl-CoA + sn-glycerol-3-phosphate -> pmet_HMR_0486 | cytosol | - | GPAM or GPAT3 or GPAT4 | -
(No1) | pmet_HMR_0486 [cytosol] + 0.0030259 prot_Q9HCL2 [extracellular] -> 1-acylglycerol-3P-laur [cytosol] + CoA [cytosol] | several | - | GPAM | -
(No2) | pmet_HMR_0486 [cytosol] + 0.0030259 prot_Q53EU6 [extracellular] -> 1-acylglycerol-3P-laur [cytosol] + CoA [cytosol] | several | - | GPAT3 | -
(No3) | pmet_HMR_0486 [cytosol] + 0.0030259 prot_Q86UL3 [extracellular] -> 1-acylglycerol-3P-laur [cytosol] + CoA [cytosol] | several | - | GPAT4 | -
(arm) | sn-glycerol-3-phosphate + tridecanoyl-CoA -> pmet_HMR_0487 | cytosol | - | GPAM or GPAT3 or GPAT4 | -
(No1) | 0.0030259 prot_Q9HCL2 [extracellular] + pmet_HMR_0487 [cytosol] -> 1-acylglycerol-3P-tridec [cytosol] + CoA [cytosol] | several | - | GPAM | -
(No2) | 0.0030259 prot_Q53EU6 [extracellular] + pmet_HMR_0487 [cytosol] -> 1-acylglycerol-3P-tridec [cytosol] + CoA [cytosol] | several | - | GPAT3 | -
(No3) | 0.0030259 prot_Q86UL3 [extracellular] + pmet_HMR_0487 [cytosol] -> 1-acylglycerol-3P-tridec [cytosol] + CoA [cytosol] | several | - | GPAT4 | -
(arm) | myristoyl-CoA + sn-glycerol-3-phosphate -> pmet_HMR_0488 | cytosol | - | GPAM or GPAT3 or GPAT4 | -
(No1) | 0.0030259 prot_Q9HCL2 [extracellular] + pmet_HMR_0488 [cytosol] -> 1-acylglycerol-3P-myrist [cytosol] + CoA [cytosol] | several | - | GPAM | -
(No2) | 0.0030259 prot_Q53EU6 [extracellular] + pmet_HMR_0488 [cytosol] -> 1-acylglycerol-3P-myrist [cytosol] + CoA [cytosol] | several | - | GPAT3 | -
(No3) | 0.0030259 prot_Q86UL3 [extracellular] + pmet_HMR_0488 [cytosol] -> 1-acylglycerol-3P-myrist [cytosol] + CoA [cytosol] | several | - | GPAT4 | -
(arm) | (9E)-tetradecenoyl-CoA + sn-glycerol-3-phosphate -> pmet_HMR_0489 | cytosol | - | GPAM or GPAT3 or GPAT4 | -
(No1) | 0.0030259 prot_Q9HCL2 [extracellular] + pmet_HMR_0489 [cytosol] -> 1-acylglycerol-3P-9-tetrade [cytosol] + CoA [cytosol] | several | - | GPAM | -
(No2) | 0.0030259 prot_Q53EU6 [extracellular] + pmet_HMR_0489 [cytosol] -> 1-acylglycerol-3P-9-tetrade [cytosol] + CoA [cytosol] | several | - | GPAT3 | -
(No3) | 0.0030259 prot_Q86UL3 [extracellular] + pmet_HMR_0489 [cytosol] -> 1-acylglycerol-3P-9-tetrade [cytosol] + CoA [cytosol] | several | - | GPAT4 | -
(arm) | (7Z)-tetradecenoyl-CoA + 2 H+ + sn-glycerol-3-phosphate -> pmet_HMR_0490 | cytosol | - | GPAM or GPAT3 or GPAT4 | -
(No1) | 0.0030259 prot_Q9HCL2 [extracellular] + pmet_HMR_0490 [cytosol] -> 1-acylglycerol-3P-7-tetrade [cytosol] + CoA [cytosol] | several | - | GPAM | -
(No2) | 0.0030259 prot_Q53EU6 [extracellular] + pmet_HMR_0490 [cytosol] -> 1-acylglycerol-3P-7-tetrade [cytosol] + CoA [cytosol] | several | - | GPAT3 | -
(No3) | 0.0030259 prot_Q86UL3 [extracellular] + pmet_HMR_0490 [cytosol] -> 1-acylglycerol-3P-7-tetrade [cytosol] + CoA [cytosol] | several | - | GPAT4 | -
(arm) | 5-tetradecenoyl-CoA + sn-glycerol-3-phosphate -> pmet_HMR_0491 | cytosol | - | GPAM or GPAT3 or GPAT4 | -
(No1) | 0.0030259 prot_Q9HCL2 [extracellular] + pmet_HMR_0491 [cytosol] -> 1-acylglycerol-3P-5-tetrade [cytosol] + CoA [cytosol] | several | - | GPAM | -
(No2) | 0.0030259 prot_Q53EU6 [extracellular] + pmet_HMR_0491 [cytosol] -> 1-acylglycerol-3P-5-tetrade [cytosol] + CoA [cytosol] | several | - | GPAT3 | -
(No3) | 0.0030259 prot_Q86UL3 [extracellular] + pmet_HMR_0491 [cytosol] -> 1-acylglycerol-3P-5-tetrade [cytosol] + CoA [cytosol] | several | - | GPAT4 | -
(arm) | pentadecanoyl-CoA + sn-glycerol-3-phosphate -> pmet_HMR_0492 | cytosol | - | GPAM or GPAT3 or GPAT4 | -
(No1) | 0.0030259 prot_Q9HCL2 [extracellular] + pmet_HMR_0492 [cytosol] -> 1-acylglycerol-3P-pentade [cytosol] + CoA [cytosol] | several | - | GPAM | -
(No2) | 0.0030259 prot_Q53EU6 [extracellular] + pmet_HMR_0492 [cytosol] -> 1-acylglycerol-3P-pentade [cytosol] + CoA [cytosol] | several | - | GPAT3 | -
(No3) | 0.0030259 prot_Q86UL3 [extracellular] + pmet_HMR_0492 [cytosol] -> 1-acylglycerol-3P-pentade [cytosol] + CoA [cytosol] | several | - | GPAT4 | -
(arm) | palmitoyl-CoA + sn-glycerol-3-phosphate -> pmet_HMR_0493 | cytosol | - | GPAM or GPAT3 or GPAT4 | -
(No1) | 0.0030259 prot_Q9HCL2 [extracellular] + pmet_HMR_0493 [cytosol] -> 1-acylglycerol-3P-palm [cytosol] + CoA [cytosol] | several | - | GPAM | -
(No2) | 0.0030259 prot_Q53EU6 [extracellular] + pmet_HMR_0493 [cytosol] -> 1-acylglycerol-3P-palm [cytosol] + CoA [cytosol] | several | - | GPAT3 | -
(No3) | 0.0030259 prot_Q86UL3 [extracellular] + pmet_HMR_0493 [cytosol] -> 1-acylglycerol-3P-palm [cytosol] + CoA [cytosol] | several | - | GPAT4 | -
(arm) | palmitoleoyl-CoA + sn-glycerol-3-phosphate -> pmet_HMR_0494 | cytosol | - | GPAM or GPAT3 or GPAT4 | -
(No1) | 0.0030259 prot_Q9HCL2 [extracellular] + pmet_HMR_0494 [cytosol] -> 1-acylglycerol-3P-palmn [cytosol] + CoA [cytosol] | several | - | GPAM | -
(No2) | 0.0030259 prot_Q53EU6 [extracellular] + pmet_HMR_0494 [cytosol] -> 1-acylglycerol-3P-palmn [cytosol] + CoA [cytosol] | several | - | GPAT3 | -
(No3) | 0.0030259 prot_Q86UL3 [extracellular] + pmet_HMR_0494 [cytosol] -> 1-acylglycerol-3P-palmn [cytosol] + CoA [cytosol] | several | - | GPAT4 | -
(arm) | 7-hexadecenoyl-CoA + sn-glycerol-3-phosphate -> pmet_HMR_0495 | cytosol | - | GPAM or GPAT3 or GPAT4 | -
(No1) | 0.0030259 prot_Q9HCL2 [extracellular] + pmet_HMR_0495 [cytosol] -> 1-acylglycerol-3P-7-hexade [cytosol] + CoA [cytosol] | several | - | GPAM | -
(No2) | 0.0030259 prot_Q53EU6 [extracellular] + pmet_HMR_0495 [cytosol] -> 1-acylglycerol-3P-7-hexade [cytosol] + CoA [cytosol] | several | - | GPAT3 | -
(No3) | 0.0030259 prot_Q86UL3 [extracellular] + pmet_HMR_0495 [cytosol] -> 1-acylglycerol-3P-7-hexade [cytosol] + CoA [cytosol] | several | - | GPAT4 | -
(arm) | heptadecanoyl-CoA + sn-glycerol-3-phosphate -> pmet_HMR_0496 | cytosol | - | GPAM or GPAT3 or GPAT4 | -
(No1) | 0.0030259 prot_Q9HCL2 [extracellular] + pmet_HMR_0496 [cytosol] -> 1-acylglycerol-3P-heptade [cytosol] + CoA [cytosol] | several | - | GPAM | -
(No2) | 0.0030259 prot_Q53EU6 [extracellular] + pmet_HMR_0496 [cytosol] -> 1-acylglycerol-3P-heptade [cytosol] + CoA [cytosol] | several | - | GPAT3 | -
(No3) | 0.0030259 prot_Q86UL3 [extracellular] + pmet_HMR_0496 [cytosol] -> 1-acylglycerol-3P-heptade [cytosol] + CoA [cytosol] | several | - | GPAT4 | -
(arm) | (10Z)-heptadecenoyl-CoA + sn-glycerol-3-phosphate -> pmet_HMR_0497 | cytosol | - | GPAM or GPAT3 or GPAT4 | -
(No1) | 0.0030259 prot_Q9HCL2 [extracellular] + pmet_HMR_0497 [cytosol] -> 1-acylglycerol-3P-10-heptade [cytosol] + CoA [cytosol] | several | - | GPAM | -
(No2) | 0.0030259 prot_Q53EU6 [extracellular] + pmet_HMR_0497 [cytosol] -> 1-acylglycerol-3P-10-heptade [cytosol] + CoA [cytosol] | several | - | GPAT3 | -
(No3) | 0.0030259 prot_Q86UL3 [extracellular] + pmet_HMR_0497 [cytosol] -> 1-acylglycerol-3P-10-heptade [cytosol] + CoA [cytosol] | several | - | GPAT4 | -
(arm) | 9-heptadecenoyl-CoA + sn-glycerol-3-phosphate -> pmet_HMR_0498 | cytosol | - | GPAM or GPAT3 or GPAT4 | -
(No1) | 0.0030259 prot_Q9HCL2 [extracellular] + pmet_HMR_0498 [cytosol] -> 1-acylglycerol-3P-9-heptade [cytosol] + CoA [cytosol] | several | - | GPAM | -
(No2) | 0.0030259 prot_Q53EU6 [extracellular] + pmet_HMR_0498 [cytosol] -> 1-acylglycerol-3P-9-heptade [cytosol] + CoA [cytosol] | several | - | GPAT3 | -
(No3) | 0.0030259 prot_Q86UL3 [extracellular] + pmet_HMR_0498 [cytosol] -> 1-acylglycerol-3P-9-heptade [cytosol] + CoA [cytosol] | several | - | GPAT4 | -
(arm) | sn-glycerol-3-phosphate + stearoyl-CoA -> pmet_HMR_0499 | cytosol | - | GPAM or GPAT3 or GPAT4 | -
(No1) | 0.0030259 prot_Q9HCL2 [extracellular] + pmet_HMR_0499 [cytosol] -> 1-acylglycerol-3P-stea [cytosol] + CoA [cytosol] | several | - | GPAM | -
(No2) | 0.0030259 prot_Q53EU6 [extracellular] + pmet_HMR_0499 [cytosol] -> 1-acylglycerol-3P-stea [cytosol] + CoA [cytosol] | several | - | GPAT3 | -
(No3) | 0.0030259 prot_Q86UL3 [extracellular] + pmet_HMR_0499 [cytosol] -> 1-acylglycerol-3P-stea [cytosol] + CoA [cytosol] | several | - | GPAT4 | -
(arm) | (13Z)-octadecenoyl-CoA + sn-glycerol-3-phosphate -> pmet_HMR_0500 | cytosol | - | GPAM or GPAT3 or GPAT4 | -
(No1) | 0.0030259 prot_Q9HCL2 [extracellular] + pmet_HMR_0500 [cytosol] -> 1-acylglycerol-3P-13-octade [cytosol] + CoA [cytosol] | several | - | GPAM | -
(No2) | 0.0030259 prot_Q53EU6 [extracellular] + pmet_HMR_0500 [cytosol] -> 1-acylglycerol-3P-13-octade [cytosol] + CoA [cytosol] | several | - | GPAT3 | -
(No3) | 0.0030259 prot_Q86UL3 [extracellular] + pmet_HMR_0500 [cytosol] -> 1-acylglycerol-3P-13-octade [cytosol] + CoA [cytosol] | several | - | GPAT4 | -
(arm) | cis-vaccenoyl-CoA + sn-glycerol-3-phosphate -> pmet_HMR_0501 | cytosol | - | GPAM or GPAT3 or GPAT4 | -
(No1) | 0.0030259 prot_Q9HCL2 [extracellular] + pmet_HMR_0501 [cytosol] -> 1-acylglycerol-3P-cis-vac [cytosol] + CoA [cytosol] | several | - | GPAM | -
(No2) | 0.0030259 prot_Q53EU6 [extracellular] + pmet_HMR_0501 [cytosol] -> 1-acylglycerol-3P-cis-vac [cytosol] + CoA [cytosol] | several | - | GPAT3 | -
(No3) | 0.0030259 prot_Q86UL3 [extracellular] + pmet_HMR_0501 [cytosol] -> 1-acylglycerol-3P-cis-vac [cytosol] + CoA [cytosol] | several | - | GPAT4 | -
(arm) | oleoyl-CoA + sn-glycerol-3-phosphate -> pmet_HMR_0502 | cytosol | - | GPAM or GPAT3 or GPAT4 | -
(No1) | 0.0030259 prot_Q9HCL2 [extracellular] + pmet_HMR_0502 [cytosol] -> 1-acylglycerol-3P-ol [cytosol] + CoA [cytosol] | several | - | GPAM | -
(No2) | 0.0030259 prot_Q53EU6 [extracellular] + pmet_HMR_0502 [cytosol] -> 1-acylglycerol-3P-ol [cytosol] + CoA [cytosol] | several | - | GPAT3 | -
(No3) | 0.0030259 prot_Q86UL3 [extracellular] + pmet_HMR_0502 [cytosol] -> 1-acylglycerol-3P-ol [cytosol] + CoA [cytosol] | several | - | GPAT4 | -
(arm) | (9E)-octadecenoyl-CoA + sn-glycerol-3-phosphate -> pmet_HMR_0503 | cytosol | - | GPAM or GPAT3 or GPAT4 | -
(No1) | 0.0030259 prot_Q9HCL2 [extracellular] + pmet_HMR_0503 [cytosol] -> 1-acylglycerol-3P-9-octade [cytosol] + CoA [cytosol] | several | - | GPAM | -
(No2) | 0.0030259 prot_Q53EU6 [extracellular] + pmet_HMR_0503 [cytosol] -> 1-acylglycerol-3P-9-octade [cytosol] + CoA [cytosol] | several | - | GPAT3 | -
(No3) | 0.0030259 prot_Q86UL3 [extracellular] + pmet_HMR_0503 [cytosol] -> 1-acylglycerol-3P-9-octade [cytosol] + CoA [cytosol] | several | - | GPAT4 | -
(arm) | (7Z)-octadecenoyl-CoA + sn-glycerol-3-phosphate -> pmet_HMR_0504 | cytosol | - | GPAM or GPAT3 or GPAT4 | -
(No1) | 0.0030259 prot_Q9HCL2 [extracellular] + pmet_HMR_0504 [cytosol] -> 1-acylglycerol-3P-7-octade [cytosol] + CoA [cytosol] | several | - | GPAM | -
(No2) | 0.0030259 prot_Q53EU6 [extracellular] + pmet_HMR_0504 [cytosol] -> 1-acylglycerol-3P-7-octade [cytosol] + CoA [cytosol] | several | - | GPAT3 | -
(No3) | 0.0030259 prot_Q86UL3 [extracellular] + pmet_HMR_0504 [cytosol] -> 1-acylglycerol-3P-7-octade [cytosol] + CoA [cytosol] | several | - | GPAT4 | -
(arm) | (6Z,9Z)-octadecadienoyl-CoA + sn-glycerol-3-phosphate -> pmet_HMR_0505 | cytosol | - | GPAM or GPAT3 or GPAT4 | -
(No1) | 0.0030259 prot_Q9HCL2 [extracellular] + pmet_HMR_0505 [cytosol] -> 1-acylglycerol-3P-6,9-octa [cytosol] + CoA [cytosol] | several | - | GPAM | -
(No2) | 0.0030259 prot_Q53EU6 [extracellular] + pmet_HMR_0505 [cytosol] -> 1-acylglycerol-3P-6,9-octa [cytosol] + CoA [cytosol] | several | - | GPAT3 | -
(No3) | 0.0030259 prot_Q86UL3 [extracellular] + pmet_HMR_0505 [cytosol] -> 1-acylglycerol-3P-6,9-octa [cytosol] + CoA [cytosol] | several | - | GPAT4 | -
(arm) | nonadecanoyl-CoA + sn-glycerol-3-phosphate -> pmet_HMR_0506 | cytosol | - | GPAM or GPAT3 or GPAT4 | -
(No1) | 0.0030259 prot_Q9HCL2 [extracellular] + pmet_HMR_0506 [cytosol] -> 1-acylglycerol-3P-nanode [cytosol] + CoA [cytosol] | several | - | GPAM | -
(No2) | 0.0030259 prot_Q53EU6 [extracellular] + pmet_HMR_0506 [cytosol] -> 1-acylglycerol-3P-nanode [cytosol] + CoA [cytosol] | several | - | GPAT3 | -
(No3) | 0.0030259 prot_Q86UL3 [extracellular] + pmet_HMR_0506 [cytosol] -> 1-acylglycerol-3P-nanode [cytosol] + CoA [cytosol] | several | - | GPAT4 | -
(arm) | eicosanoyl-CoA + sn-glycerol-3-phosphate -> pmet_HMR_0507 | cytosol | - | GPAM or GPAT3 or GPAT4 | -
(No1) | 0.0030259 prot_Q9HCL2 [extracellular] + pmet_HMR_0507 [cytosol] -> 1-acylglycerol-3P-eico [cytosol] + CoA [cytosol] | several | - | GPAM | -
(No2) | 0.0030259 prot_Q53EU6 [extracellular] + pmet_HMR_0507 [cytosol] -> 1-acylglycerol-3P-eico [cytosol] + CoA [cytosol] | several | - | GPAT3 | -
(No3) | 0.0030259 prot_Q86UL3 [extracellular] + pmet_HMR_0507 [cytosol] -> 1-acylglycerol-3P-eico [cytosol] + CoA [cytosol] | several | - | GPAT4 | -
(arm) | (13Z)-eicosenoyl-CoA + sn-glycerol-3-phosphate -> pmet_HMR_0508 | cytosol | - | GPAM or GPAT3 or GPAT4 | -
(No1) | 0.0030259 prot_Q9HCL2 [extracellular] + pmet_HMR_0508 [cytosol] -> 1-acylglycerol-3P-13-eicose [cytosol] + CoA [cytosol] | several | - | GPAM | -
(No2) | 0.0030259 prot_Q53EU6 [extracellular] + pmet_HMR_0508 [cytosol] -> 1-acylglycerol-3P-13-eicose [cytosol] + CoA [cytosol] | several | - | GPAT3 | -
(No3) | 0.0030259 prot_Q86UL3 [extracellular] + pmet_HMR_0508 [cytosol] -> 1-acylglycerol-3P-13-eicose [cytosol] + CoA [cytosol] | several | - | GPAT4 | -
(arm) | (11Z)-eicosenoyl-CoA + sn-glycerol-3-phosphate -> pmet_HMR_0509 | cytosol | - | GPAM or GPAT3 or GPAT4 | -
(No1) | 0.0030259 prot_Q9HCL2 [extracellular] + pmet_HMR_0509 [cytosol] -> 1-acylglycerol-3P-11-eico [cytosol] + CoA [cytosol] | several | - | GPAM | -
(No2) | 0.0030259 prot_Q53EU6 [extracellular] + pmet_HMR_0509 [cytosol] -> 1-acylglycerol-3P-11-eico [cytosol] + CoA [cytosol] | several | - | GPAT3 | -
(No3) | 0.0030259 prot_Q86UL3 [extracellular] + pmet_HMR_0509 [cytosol] -> 1-acylglycerol-3P-11-eico [cytosol] + CoA [cytosol] | several | - | GPAT4 | -
(arm) | 9-eicosenoyl-CoA + sn-glycerol-3-phosphate -> pmet_HMR_0510 | cytosol | - | GPAM or GPAT3 or GPAT4 | -
(No1) | 0.0030259 prot_Q9HCL2 [extracellular] + pmet_HMR_0510 [cytosol] -> 1-acylglycerol-3P-9-eicose [cytosol] + CoA [cytosol] | several | - | GPAM | -
(No2) | 0.0030259 prot_Q53EU6 [extracellular] + pmet_HMR_0510 [cytosol] -> 1-acylglycerol-3P-9-eicose [cytosol] + CoA [cytosol] | several | - | GPAT3 | -
(No3) | 0.0030259 prot_Q86UL3 [extracellular] + pmet_HMR_0510 [cytosol] -> 1-acylglycerol-3P-9-eicose [cytosol] + CoA [cytosol] | several | - | GPAT4 | -
(arm) | (8Z,11Z)-eicosadienoyl-CoA + sn-glycerol-3-phosphate -> pmet_HMR_0511 | cytosol | - | GPAM or GPAT3 or GPAT4 | -
(No1) | 0.0030259 prot_Q9HCL2 [extracellular] + pmet_HMR_0511 [cytosol] -> 1-acylglycerol-3P-8,11-eico [cytosol] + CoA [cytosol] | several | - | GPAM | -
(No2) | 0.0030259 prot_Q53EU6 [extracellular] + pmet_HMR_0511 [cytosol] -> 1-acylglycerol-3P-8,11-eico [cytosol] + CoA [cytosol] | several | - | GPAT3 | -
(No3) | 0.0030259 prot_Q86UL3 [extracellular] + pmet_HMR_0511 [cytosol] -> 1-acylglycerol-3P-8,11-eico [cytosol] + CoA [cytosol] | several | - | GPAT4 | -
(arm) | (5Z,8Z,11Z)-eicosatrienoyl-CoA + sn-glycerol-3-phosphate -> pmet_HMR_0512 | cytosol | - | GPAM or GPAT3 or GPAT4 | -
(No1) | 0.0030259 prot_Q9HCL2 [extracellular] + pmet_HMR_0512 [cytosol] -> 1-acylglycerol-3P-5,8,11-eico [cytosol] + CoA [cytosol] | several | - | GPAM | -
(No2) | 0.0030259 prot_Q53EU6 [extracellular] + pmet_HMR_0512 [cytosol] -> 1-acylglycerol-3P-5,8,11-eico [cytosol] + CoA [cytosol] | several | - | GPAT3 | -
(No3) | 0.0030259 prot_Q86UL3 [extracellular] + pmet_HMR_0512 [cytosol] -> 1-acylglycerol-3P-5,8,11-eico [cytosol] + CoA [cytosol] | several | - | GPAT4 | -
(arm) | heneicosanoyl-CoA + sn-glycerol-3-phosphate -> pmet_HMR_0513 | cytosol | - | GPAM or GPAT3 or GPAT4 | -
(No1) | 0.0030259 prot_Q9HCL2 [extracellular] + pmet_HMR_0513 [cytosol] -> 1-acylglycerol-3P-heneico [cytosol] + CoA [cytosol] | several | - | GPAM | -
(No2) | 0.0030259 prot_Q53EU6 [extracellular] + pmet_HMR_0513 [cytosol] -> 1-acylglycerol-3P-heneico [cytosol] + CoA [cytosol] | several | - | GPAT3 | -
(No3) | 0.0030259 prot_Q86UL3 [extracellular] + pmet_HMR_0513 [cytosol] -> 1-acylglycerol-3P-heneico [cytosol] + CoA [cytosol] | several | - | GPAT4 | -
(arm) | docosanoyl-CoA + sn-glycerol-3-phosphate -> pmet_HMR_0514 | cytosol | - | GPAM or GPAT3 or GPAT4 | -
(No1) | 0.0030259 prot_Q9HCL2 [extracellular] + pmet_HMR_0514 [cytosol] -> 1-acylglycerol-3P-docosa [cytosol] + CoA [cytosol] | several | - | GPAM | -
(No2) | 0.0030259 prot_Q53EU6 [extracellular] + pmet_HMR_0514 [cytosol] -> 1-acylglycerol-3P-docosa [cytosol] + CoA [cytosol] | several | - | GPAT3 | -
(No3) | 0.0030259 prot_Q86UL3 [extracellular] + pmet_HMR_0514 [cytosol] -> 1-acylglycerol-3P-docosa [cytosol] + CoA [cytosol] | several | - | GPAT4 | -
(arm) | (13Z)-docosenoyl-CoA + sn-glycerol-3-phosphate -> pmet_HMR_0515 | cytosol | - | GPAM or GPAT3 or GPAT4 | -
(No1) | 0.0030259 prot_Q9HCL2 [extracellular] + pmet_HMR_0515 [cytosol] -> 1-acylglycerol-3P-13-docose [cytosol] + CoA [cytosol] | several | - | GPAM | -
(No2) | 0.0030259 prot_Q53EU6 [extracellular] + pmet_HMR_0515 [cytosol] -> 1-acylglycerol-3P-13-docose [cytosol] + CoA [cytosol] | several | - | GPAT3 | -
(No3) | 0.0030259 prot_Q86UL3 [extracellular] + pmet_HMR_0515 [cytosol] -> 1-acylglycerol-3P-13-docose [cytosol] + CoA [cytosol] | several | - | GPAT4 | -
(arm) | (11Z)-docosenoyl-CoA + sn-glycerol-3-phosphate -> pmet_HMR_0516 | cytosol | - | GPAM or GPAT3 or GPAT4 | -
(No1) | 0.0030259 prot_Q9HCL2 [extracellular] + pmet_HMR_0516 [cytosol] -> 1-acylglycerol-3P-11-docose [cytosol] + CoA [cytosol] | several | - | GPAM | -
(No2) | 0.0030259 prot_Q53EU6 [extracellular] + pmet_HMR_0516 [cytosol] -> 1-acylglycerol-3P-11-docose [cytosol] + CoA [cytosol] | several | - | GPAT3 | -
(No3) | 0.0030259 prot_Q86UL3 [extracellular] + pmet_HMR_0516 [cytosol] -> 1-acylglycerol-3P-11-docose [cytosol] + CoA [cytosol] | several | - | GPAT4 | -
(arm) | sn-glycerol-3-phosphate + tricosanoyl-CoA -> pmet_HMR_0517 | cytosol | - | GPAM or GPAT3 or GPAT4 | -
(No1) | 0.0030259 prot_Q9HCL2 [extracellular] + pmet_HMR_0517 [cytosol] -> 1-acylglycerol-3P-trico [cytosol] + CoA [cytosol] | several | - | GPAM | -
(No2) | 0.0030259 prot_Q53EU6 [extracellular] + pmet_HMR_0517 [cytosol] -> 1-acylglycerol-3P-trico [cytosol] + CoA [cytosol] | several | - | GPAT3 | -
(No3) | 0.0030259 prot_Q86UL3 [extracellular] + pmet_HMR_0517 [cytosol] -> 1-acylglycerol-3P-trico [cytosol] + CoA [cytosol] | several | - | GPAT4 | -
(arm) | sn-glycerol-3-phosphate + tetracosanoyl-CoA -> pmet_HMR_0518 | cytosol | - | GPAM or GPAT3 or GPAT4 | -
(No1) | 0.0030259 prot_Q9HCL2 [extracellular] + pmet_HMR_0518 [cytosol] -> 1-acylglycerol-3P-tetraco [cytosol] + CoA [cytosol] | several | - | GPAM | -
(No2) | 0.0030259 prot_Q53EU6 [extracellular] + pmet_HMR_0518 [cytosol] -> 1-acylglycerol-3P-tetraco [cytosol] + CoA [cytosol] | several | - | GPAT3 | -
(No3) | 0.0030259 prot_Q86UL3 [extracellular] + pmet_HMR_0518 [cytosol] -> 1-acylglycerol-3P-tetraco [cytosol] + CoA [cytosol] | several | - | GPAT4 | -
(arm) | (15Z)-tetracosenoyl-CoA + sn-glycerol-3-phosphate -> pmet_HMR_0519 | cytosol | - | GPAM or GPAT3 or GPAT4 | -
(No1) | 0.0030259 prot_Q9HCL2 [extracellular] + pmet_HMR_0519 [cytosol] -> 1-acylglycerol-3P-15-tetra [cytosol] + CoA [cytosol] | several | - | GPAM | -
(No2) | 0.0030259 prot_Q53EU6 [extracellular] + pmet_HMR_0519 [cytosol] -> 1-acylglycerol-3P-15-tetra [cytosol] + CoA [cytosol] | several | - | GPAT3 | -
(No3) | 0.0030259 prot_Q86UL3 [extracellular] + pmet_HMR_0519 [cytosol] -> 1-acylglycerol-3P-15-tetra [cytosol] + CoA [cytosol] | several | - | GPAT4 | -
(arm) | hexacosanoyl-CoA + sn-glycerol-3-phosphate -> pmet_HMR_0520 | cytosol | - | GPAM or GPAT3 or GPAT4 | -
(No1) | 0.0030259 prot_Q9HCL2 [extracellular] + pmet_HMR_0520 [cytosol] -> 1-acylglycerol-3P-hexacosa [cytosol] + CoA [cytosol] | several | - | GPAM | -
(No2) | 0.0030259 prot_Q53EU6 [extracellular] + pmet_HMR_0520 [cytosol] -> 1-acylglycerol-3P-hexacosa [cytosol] + CoA [cytosol] | several | - | GPAT3 | -
(No3) | 0.0030259 prot_Q86UL3 [extracellular] + pmet_HMR_0520 [cytosol] -> 1-acylglycerol-3P-hexacosa [cytosol] + CoA [cytosol] | several | - | GPAT4 | -
(arm) | hexacosenoyl-CoA + sn-glycerol-3-phosphate -> pmet_HMR_0521 | cytosol | - | GPAM or GPAT3 or GPAT4 | -
(No1) | 0.0030259 prot_Q9HCL2 [extracellular] + pmet_HMR_0521 [cytosol] -> 1-acylglycerol-3P-hexecose [cytosol] + CoA [cytosol] | several | - | GPAM | -
(No2) | 0.0030259 prot_Q53EU6 [extracellular] + pmet_HMR_0521 [cytosol] -> 1-acylglycerol-3P-hexecose [cytosol] + CoA [cytosol] | several | - | GPAT3 | -
(No3) | 0.0030259 prot_Q86UL3 [extracellular] + pmet_HMR_0521 [cytosol] -> 1-acylglycerol-3P-hexecose [cytosol] + CoA [cytosol] | several | - | GPAT4 | -
(arm) | linolenoyl-CoA + sn-glycerol-3-phosphate -> pmet_HMR_0522 | cytosol | - | GPAM or GPAT3 or GPAT4 | -

Subsystem: Glycerolipid metabolism